Model Exported from COBRA Toolbox (emilpaulitz/PCM): Water-water cycle (part 121 of 206)
Organism: an organism or community that the file does not name
4779 reactions and 70 genes.

2794. photosystem II (PSII_h_EXP_3453), EC 1.10.3.9
   2 H2O, water [chloroplast] + 4 H+, proton [chloroplast] + 4 Photon [chloroplast] + 2 Plastoquinone-9 [chloroplast] + 0.00847227 prot_G00024 [chloroplast] + 0.00585607 prot_G00137 [chloroplast] + 0.00852701 prot_G00232 [chloroplast] + 0.0043989 prot_G00284 [chloroplast] + 0.00411388 prot_G00503 [chloroplast] + 0.00354605 prot_G00579 [chloroplast] + 0.0105973 prot_G00800 [chloroplast] + 0.00334461 prot_G00816 [chloroplast] + 0.00721216 prot_G01079 [chloroplast] + 0.0033811 prot_G01636 [chloroplast] + 0.0170967 prot_G01639 [chloroplast] + 0.0266649 prot_G01696 [chloroplast] + 0.0118793 prot_G01726 [chloroplast] + 0.0144323 prot_P56761 [chloroplast] + 0.00342562 prot_P56779 [chloroplast] + 0.00150243 prot_P56781 [chloroplast] + 0.0025454 prot_P56782 [chloroplast] + 0.00239724 prot_P56790 [chloroplast] + 0.00163125 prot_P60129 [chloroplast] + 0.00139477 prot_P61839 [chloroplast] + 0.00161446 prot_P62095 [chloroplast] + 0.00152104 prot_P62100 [chloroplast] + 0.00138054 prot_P62109 [chloroplast] + 0.00172321 prot_P62113 [chloroplast] -> O2, oxygen [chloroplast] + 4 H+, proton [thylakoidLumen] + 2 Plastoquinol-9 [chloroplast]
   Genes: ATTanz_1_CG10040 and ATTanz_1_CG10590 and ATTanz_1_CG10930 and ATTanz_1_CG11040 and ATTanz_1_1G15490 and ATTanz_1_1G42390 and ATTanz_1_1G59910 and ATTanz_1_1G70640 and ATTanz_1_2G14190 and ATTanz_1_2G29960 and ATTanz_1_3G30260 and ATTanz_1_3G46540 and ATTanz_1_4G28350 and AtCg00070 and AtCg00080 and AtCg00220 and AtCg00270 and AtCg00300 and AtCg00550 and AtCg00560 and AtCg00570 and AtCg00580 and AtCg00690 and AtCg00700

2795. photosystem II (PSII_h_EXP_3454), EC 1.10.3.9
   2 H2O, water [chloroplast] + 4 H+, proton [chloroplast] + 4 Photon [chloroplast] + 2 Plastoquinone-9 [chloroplast] + 0.00847227 prot_G00024 [chloroplast] + 0.00585607 prot_G00137 [chloroplast] + 0.00852701 prot_G00232 [chloroplast] + 0.0043989 prot_G00284 [chloroplast] + 0.00411388 prot_G00503 [chloroplast] + 0.00354605 prot_G00579 [chloroplast] + 0.0105973 prot_G00800 [chloroplast] + 0.00334461 prot_G00816 [chloroplast] + 0.00721216 prot_G01079 [chloroplast] + 0.0033811 prot_G01568 [chloroplast] + 0.0170967 prot_G01601 [chloroplast] + 0.0118793 prot_G01706 [chloroplast] + 0.014829 prot_G01779 [chloroplast] + 0.0144323 prot_P56761 [chloroplast] + 0.00342562 prot_P56779 [chloroplast] + 0.00150243 prot_P56781 [chloroplast] + 0.0025454 prot_P56782 [chloroplast] + 0.00239724 prot_P56790 [chloroplast] + 0.00163125 prot_P60129 [chloroplast] + 0.00139477 prot_P61839 [chloroplast] + 0.00161446 prot_P62095 [chloroplast] + 0.00152104 prot_P62100 [chloroplast] + 0.00138054 prot_P62109 [chloroplast] + 0.00172321 prot_P62113 [chloroplast] -> O2, oxygen [chloroplast] + 4 H+, proton [thylakoidLumen] + 2 Plastoquinol-9 [chloroplast]
   Genes: ATTanz_1_CG10190 and ATTanz_1_CG10430 and ATTanz_1_CG10940 and ATTanz_1_CG11030 and ATTanz_1_1G15490 and ATTanz_1_1G42390 and ATTanz_1_1G59910 and ATTanz_1_1G70640 and ATTanz_1_2G14190 and ATTanz_1_2G29960 and ATTanz_1_3G30260 and ATTanz_1_3G46540 and ATTanz_1_4G28350 and AtCg00070 and AtCg00080 and AtCg00220 and AtCg00270 and AtCg00300 and AtCg00550 and AtCg00560 and AtCg00570 and AtCg00580 and AtCg00690 and AtCg00700

2796. photosystem II (PSII_h_EXP_3455), EC 1.10.3.9
   2 H2O, water [chloroplast] + 4 H+, proton [chloroplast] + 4 Photon [chloroplast] + 2 Plastoquinone-9 [chloroplast] + 0.00847227 prot_G00024 [chloroplast] + 0.00585607 prot_G00137 [chloroplast] + 0.00852701 prot_G00232 [chloroplast] + 0.0043989 prot_G00284 [chloroplast] + 0.00411388 prot_G00503 [chloroplast] + 0.00354605 prot_G00579 [chloroplast] + 0.0105973 prot_G00800 [chloroplast] + 0.00334461 prot_G00816 [chloroplast] + 0.00721216 prot_G01079 [chloroplast] + 0.0033811 prot_G01636 [chloroplast] + 0.0170967 prot_G01639 [chloroplast] + 0.0118793 prot_G01706 [chloroplast] + 0.014829 prot_G01779 [chloroplast] + 0.0144323 prot_P56761 [chloroplast] + 0.00342562 prot_P56779 [chloroplast] + 0.00150243 prot_P56781 [chloroplast] + 0.0025454 prot_P56782 [chloroplast] + 0.00239724 prot_P56790 [chloroplast] + 0.00163125 prot_P60129 [chloroplast] + 0.00139477 prot_P61839 [chloroplast] + 0.00161446 prot_P62095 [chloroplast] + 0.00152104 prot_P62100 [chloroplast] + 0.00138054 prot_P62109 [chloroplast] + 0.00172321 prot_P62113 [chloroplast] -> O2, oxygen [chloroplast] + 4 H+, proton [thylakoidLumen] + 2 Plastoquinol-9 [chloroplast]
   Genes: ATTanz_1_CG10190 and ATTanz_1_CG10430 and ATTanz_1_CG10930 and ATTanz_1_CG11040 and ATTanz_1_1G15490 and ATTanz_1_1G42390 and ATTanz_1_1G59910 and ATTanz_1_1G70640 and ATTanz_1_2G14190 and ATTanz_1_2G29960 and ATTanz_1_3G30260 and ATTanz_1_3G46540 and ATTanz_1_4G28350 and AtCg00070 and AtCg00080 and AtCg00220 and AtCg00270 and AtCg00300 and AtCg00550 and AtCg00560 and AtCg00570 and AtCg00580 and AtCg00690 and AtCg00700

2797. photosystem II (PSII_h_EXP_3456), EC 1.10.3.9
   2 H2O, water [chloroplast] + 4 H+, proton [chloroplast] + 4 Photon [chloroplast] + 2 Plastoquinone-9 [chloroplast] + 0.00847227 prot_G00024 [chloroplast] + 0.00585607 prot_G00137 [chloroplast] + 0.00852701 prot_G00232 [chloroplast] + 0.0043989 prot_G00284 [chloroplast] + 0.00411388 prot_G00503 [chloroplast] + 0.00354605 prot_G00579 [chloroplast] + 0.0105973 prot_G00800 [chloroplast] + 0.00334461 prot_G00816 [chloroplast] + 0.00721216 prot_G01079 [chloroplast] + 0.0118793 prot_G01575 [chloroplast] + 0.0162694 prot_G01576 [chloroplast] + 0.0266649 prot_G01696 [chloroplast] + 0.0033811 prot_G01740 [chloroplast] + 0.0144323 prot_P56761 [chloroplast] + 0.00342562 prot_P56779 [chloroplast] + 0.00150243 prot_P56781 [chloroplast] + 0.0025454 prot_P56782 [chloroplast] + 0.00239724 prot_P56790 [chloroplast] + 0.00163125 prot_P60129 [chloroplast] + 0.00139477 prot_P61839 [chloroplast] + 0.00161446 prot_P62095 [chloroplast] + 0.00152104 prot_P62100 [chloroplast] + 0.00138054 prot_P62109 [chloroplast] + 0.00172321 prot_P62113 [chloroplast] -> O2, oxygen [chloroplast] + 4 H+, proton [thylakoidLumen] + 2 Plastoquinol-9 [chloroplast]
   Genes: ATTanz_1_CG10110 and ATTanz_1_CG10590 and ATTanz_1_CG10730 and ATTanz_1_CG11160 and ATTanz_1_1G15490 and ATTanz_1_1G42390 and ATTanz_1_1G59910 and ATTanz_1_1G70640 and ATTanz_1_2G14190 and ATTanz_1_2G29960 and ATTanz_1_3G30260 and ATTanz_1_3G46540 and ATTanz_1_4G28350 and AtCg00070 and AtCg00080 and AtCg00220 and AtCg00270 and AtCg00300 and AtCg00550 and AtCg00560 and AtCg00570 and AtCg00580 and AtCg00690 and AtCg00700

2798. photosystem II (PSII_h_EXP_3457), EC 1.10.3.9
   2 H2O, water [chloroplast] + 4 H+, proton [chloroplast] + 4 Photon [chloroplast] + 2 Plastoquinone-9 [chloroplast] + 0.00847227 prot_G00024 [chloroplast] + 0.00585607 prot_G00137 [chloroplast] + 0.00852701 prot_G00232 [chloroplast] + 0.0043989 prot_G00284 [chloroplast] + 0.00411388 prot_G00503 [chloroplast] + 0.00354605 prot_G00579 [chloroplast] + 0.0105973 prot_G00800 [chloroplast] + 0.00334461 prot_G00816 [chloroplast] + 0.00721216 prot_G01079 [chloroplast] + 0.0162694 prot_G01576 [chloroplast] + 0.0266649 prot_G01619 [chloroplast] + 0.0118793 prot_G01706 [chloroplast] + 0.0033811 prot_G01740 [chloroplast] + 0.0144323 prot_P56761 [chloroplast] + 0.00342562 prot_P56779 [chloroplast] + 0.00150243 prot_P56781 [chloroplast] + 0.0025454 prot_P56782 [chloroplast] + 0.00239724 prot_P56790 [chloroplast] + 0.00163125 prot_P60129 [chloroplast] + 0.00139477 prot_P61839 [chloroplast] + 0.00161446 prot_P62095 [chloroplast] + 0.00152104 prot_P62100 [chloroplast] + 0.00138054 prot_P62109 [chloroplast] + 0.00172321 prot_P62113 [chloroplast] -> O2, oxygen [chloroplast] + 4 H+, proton [thylakoidLumen] + 2 Plastoquinol-9 [chloroplast]
   Genes: ATTanz_1_CG10190 and ATTanz_1_CG10500 and ATTanz_1_CG10730 and ATTanz_1_CG11160 and ATTanz_1_1G15490 and ATTanz_1_1G42390 and ATTanz_1_1G59910 and ATTanz_1_1G70640 and ATTanz_1_2G14190 and ATTanz_1_2G29960 and ATTanz_1_3G30260 and ATTanz_1_3G46540 and ATTanz_1_4G28350 and AtCg00070 and AtCg00080 and AtCg00220 and AtCg00270 and AtCg00300 and AtCg00550 and AtCg00560 and AtCg00570 and AtCg00580 and AtCg00690 and AtCg00700

2799. photosystem II (PSII_h_EXP_3458), EC 1.10.3.9
   2 H2O, water [chloroplast] + 4 H+, proton [chloroplast] + 4 Photon [chloroplast] + 2 Plastoquinone-9 [chloroplast] + 0.00847227 prot_G00024 [chloroplast] + 0.00585607 prot_G00137 [chloroplast] + 0.00852701 prot_G00232 [chloroplast] + 0.0043989 prot_G00284 [chloroplast] + 0.00411388 prot_G00503 [chloroplast] + 0.00354605 prot_G00579 [chloroplast] + 0.0105973 prot_G00800 [chloroplast] + 0.00334461 prot_G00816 [chloroplast] + 0.00721216 prot_G01079 [chloroplast] + 0.0033811 prot_G01568 [chloroplast] + 0.0118793 prot_G01575 [chloroplast] + 0.0170967 prot_G01601 [chloroplast] + 0.0266649 prot_G01619 [chloroplast] + 0.0144323 prot_P56761 [chloroplast] + 0.00342562 prot_P56779 [chloroplast] + 0.00150243 prot_P56781 [chloroplast] + 0.0025454 prot_P56782 [chloroplast] + 0.00239724 prot_P56790 [chloroplast] + 0.00163125 prot_P60129 [chloroplast] + 0.00139477 prot_P61839 [chloroplast] + 0.00161446 prot_P62095 [chloroplast] + 0.00152104 prot_P62100 [chloroplast] + 0.00138054 prot_P62109 [chloroplast] + 0.00172321 prot_P62113 [chloroplast] -> O2, oxygen [chloroplast] + 4 H+, proton [thylakoidLumen] + 2 Plastoquinol-9 [chloroplast]
   Genes: ATTanz_1_CG10110 and ATTanz_1_CG10500 and ATTanz_1_CG10940 and ATTanz_1_CG11030 and ATTanz_1_1G15490 and ATTanz_1_1G42390 and ATTanz_1_1G59910 and ATTanz_1_1G70640 and ATTanz_1_2G14190 and ATTanz_1_2G29960 and ATTanz_1_3G30260 and ATTanz_1_3G46540 and ATTanz_1_4G28350 and AtCg00070 and AtCg00080 and AtCg00220 and AtCg00270 and AtCg00300 and AtCg00550 and AtCg00560 and AtCg00570 and AtCg00580 and AtCg00690 and AtCg00700

2800. photosystem II (PSII_h_EXP_3459), EC 1.10.3.9
   2 H2O, water [chloroplast] + 4 H+, proton [chloroplast] + 4 Photon [chloroplast] + 2 Plastoquinone-9 [chloroplast] + 0.00847227 prot_G00024 [chloroplast] + 0.00585607 prot_G00137 [chloroplast] + 0.00852701 prot_G00232 [chloroplast] + 0.0043989 prot_G00284 [chloroplast] + 0.00411388 prot_G00503 [chloroplast] + 0.00354605 prot_G00579 [chloroplast] + 0.0105973 prot_G00800 [chloroplast] + 0.00334461 prot_G00816 [chloroplast] + 0.00721216 prot_G01079 [chloroplast] + 0.0118793 prot_G01575 [chloroplast] + 0.0266649 prot_G01619 [chloroplast] + 0.0033811 prot_G01636 [chloroplast] + 0.0170967 prot_G01639 [chloroplast] + 0.0144323 prot_P56761 [chloroplast] + 0.00342562 prot_P56779 [chloroplast] + 0.00150243 prot_P56781 [chloroplast] + 0.0025454 prot_P56782 [chloroplast] + 0.00239724 prot_P56790 [chloroplast] + 0.00163125 prot_P60129 [chloroplast] + 0.00139477 prot_P61839 [chloroplast] + 0.00161446 prot_P62095 [chloroplast] + 0.00152104 prot_P62100 [chloroplast] + 0.00138054 prot_P62109 [chloroplast] + 0.00172321 prot_P62113 [chloroplast] -> O2, oxygen [chloroplast] + 4 H+, proton [thylakoidLumen] + 2 Plastoquinol-9 [chloroplast]
   Genes: ATTanz_1_CG10110 and ATTanz_1_CG10500 and ATTanz_1_CG10930 and ATTanz_1_CG11040 and ATTanz_1_1G15490 and ATTanz_1_1G42390 and ATTanz_1_1G59910 and ATTanz_1_1G70640 and ATTanz_1_2G14190 and ATTanz_1_2G29960 and ATTanz_1_3G30260 and ATTanz_1_3G46540 and ATTanz_1_4G28350 and AtCg00070 and AtCg00080 and AtCg00220 and AtCg00270 and AtCg00300 and AtCg00550 and AtCg00560 and AtCg00570 and AtCg00580 and AtCg00690 and AtCg00700

2801. photosystem II (PSII_h_EXP_346), EC 1.10.3.9
   2 H2O, water [chloroplast] + 4 H+, proton [chloroplast] + 4 Photon [chloroplast] + 2 Plastoquinone-9 [chloroplast] + 0.00847227 prot_G00024 [chloroplast] + 0.00585607 prot_G00137 [chloroplast] + 0.00852701 prot_G00232 [chloroplast] + 0.0043989 prot_G00284 [chloroplast] + 0.00411388 prot_G00503 [chloroplast] + 0.00354605 prot_G00579 [chloroplast] + 0.00334461 prot_G00816 [chloroplast] + 0.00721216 prot_G01079 [chloroplast] + 0.0106338 prot_G01365 [chloroplast] + 0.0106965 prot_G01588 [chloroplast] + 0.0170967 prot_G01639 [chloroplast] + 0.0033811 prot_G01684 [chloroplast] + 0.0266649 prot_G01696 [chloroplast] + 0.0144323 prot_P56761 [chloroplast] + 0.00342562 prot_P56779 [chloroplast] + 0.00150243 prot_P56781 [chloroplast] + 0.0025454 prot_P56782 [chloroplast] + 0.00239724 prot_P56790 [chloroplast] + 0.00163125 prot_P60129 [chloroplast] + 0.00139477 prot_P61839 [chloroplast] + 0.00161446 prot_P62095 [chloroplast] + 0.00152104 prot_P62100 [chloroplast] + 0.00138054 prot_P62109 [chloroplast] + 0.00172321 prot_P62113 [chloroplast] -> O2, oxygen [chloroplast] + 4 H+, proton [thylakoidLumen] + 2 Plastoquinol-9 [chloroplast]
   Genes: ATTanz_1_CG10360 and ATTanz_1_CG10590 and ATTanz_1_CG10930 and ATTanz_1_CG11570 and ATTanz_1_1G15490 and ATTanz_1_1G42390 and ATTanz_1_1G59910 and ATTanz_1_1G70640 and ATTanz_1_2G14190 and ATTanz_1_2G29960 and ATTanz_1_3G30260 and ATTanz_1_4G28350 and ATTanz_1_5G66040 and AtCg00070 and AtCg00080 and AtCg00220 and AtCg00270 and AtCg00300 and AtCg00550 and AtCg00560 and AtCg00570 and AtCg00580 and AtCg00690 and AtCg00700

2802. photosystem II (PSII_h_EXP_3460), EC 1.10.3.9
   2 H2O, water [chloroplast] + 4 H+, proton [chloroplast] + 4 Photon [chloroplast] + 2 Plastoquinone-9 [chloroplast] + 0.00847227 prot_G00024 [chloroplast] + 0.00585607 prot_G00137 [chloroplast] + 0.00852701 prot_G00232 [chloroplast] + 0.0043989 prot_G00284 [chloroplast] + 0.00411388 prot_G00503 [chloroplast] + 0.00354605 prot_G00579 [chloroplast] + 0.0105973 prot_G00800 [chloroplast] + 0.00334461 prot_G00816 [chloroplast] + 0.00721216 prot_G01079 [chloroplast] + 0.0033811 prot_G01568 [chloroplast] + 0.0162694 prot_G01576 [chloroplast] + 0.0106965 prot_G01588 [chloroplast] + 0.0266649 prot_G01698 [chloroplast] + 0.0144323 prot_P56761 [chloroplast] + 0.00342562 prot_P56779 [chloroplast] + 0.00150243 prot_P56781 [chloroplast] + 0.0025454 prot_P56782 [chloroplast] + 0.00239724 prot_P56790 [chloroplast] + 0.00163125 prot_P60129 [chloroplast] + 0.00139477 prot_P61839 [chloroplast] + 0.00161446 prot_P62095 [chloroplast] + 0.00152104 prot_P62100 [chloroplast] + 0.00138054 prot_P62109 [chloroplast] + 0.00172321 prot_P62113 [chloroplast] -> O2, oxygen [chloroplast] + 4 H+, proton [thylakoidLumen] + 2 Plastoquinol-9 [chloroplast]
   Genes: ATTanz_1_CG10360 and ATTanz_1_CG10540 and ATTanz_1_CG10730 and ATTanz_1_CG10940 and ATTanz_1_1G15490 and ATTanz_1_1G42390 and ATTanz_1_1G59910 and ATTanz_1_1G70640 and ATTanz_1_2G14190 and ATTanz_1_2G29960 and ATTanz_1_3G30260 and ATTanz_1_3G46540 and ATTanz_1_4G28350 and AtCg00070 and AtCg00080 and AtCg00220 and AtCg00270 and AtCg00300 and AtCg00550 and AtCg00560 and AtCg00570 and AtCg00580 and AtCg00690 and AtCg00700

2803. photosystem II (PSII_h_EXP_3461), EC 1.10.3.9
   2 H2O, water [chloroplast] + 4 H+, proton [chloroplast] + 4 Photon [chloroplast] + 2 Plastoquinone-9 [chloroplast] + 0.00847227 prot_G00024 [chloroplast] + 0.00585607 prot_G00137 [chloroplast] + 0.00852701 prot_G00232 [chloroplast] + 0.0043989 prot_G00284 [chloroplast] + 0.00411388 prot_G00503 [chloroplast] + 0.00354605 prot_G00579 [chloroplast] + 0.0105973 prot_G00800 [chloroplast] + 0.00334461 prot_G00816 [chloroplast] + 0.00721216 prot_G01079 [chloroplast] + 0.0162694 prot_G01576 [chloroplast] + 0.0118793 prot_G01589 [chloroplast] + 0.0266649 prot_G01619 [chloroplast] + 0.0033811 prot_G01636 [chloroplast] + 0.0144323 prot_P56761 [chloroplast] + 0.00342562 prot_P56779 [chloroplast] + 0.00150243 prot_P56781 [chloroplast] + 0.0025454 prot_P56782 [chloroplast] + 0.00239724 prot_P56790 [chloroplast] + 0.00163125 prot_P60129 [chloroplast] + 0.00139477 prot_P61839 [chloroplast] + 0.00161446 prot_P62095 [chloroplast] + 0.00152104 prot_P62100 [chloroplast] + 0.00138054 prot_P62109 [chloroplast] + 0.00172321 prot_P62113 [chloroplast] -> O2, oxygen [chloroplast] + 4 H+, proton [thylakoidLumen] + 2 Plastoquinol-9 [chloroplast]
   Genes: ATTanz_1_CG10300 and ATTanz_1_CG10500 and ATTanz_1_CG10730 and ATTanz_1_CG11040 and ATTanz_1_1G15490 and ATTanz_1_1G42390 and ATTanz_1_1G59910 and ATTanz_1_1G70640 and ATTanz_1_2G14190 and ATTanz_1_2G29960 and ATTanz_1_3G30260 and ATTanz_1_3G46540 and ATTanz_1_4G28350 and AtCg00070 and AtCg00080 and AtCg00220 and AtCg00270 and AtCg00300 and AtCg00550 and AtCg00560 and AtCg00570 and AtCg00580 and AtCg00690 and AtCg00700

2804. photosystem II (PSII_h_EXP_3462), EC 1.10.3.9
   2 H2O, water [chloroplast] + 4 H+, proton [chloroplast] + 4 Photon [chloroplast] + 2 Plastoquinone-9 [chloroplast] + 0.00847227 prot_G00024 [chloroplast] + 0.00585607 prot_G00137 [chloroplast] + 0.00852701 prot_G00232 [chloroplast] + 0.0043989 prot_G00284 [chloroplast] + 0.00411388 prot_G00503 [chloroplast] + 0.00354605 prot_G00579 [chloroplast] + 0.0105973 prot_G00800 [chloroplast] + 0.00334461 prot_G00816 [chloroplast] + 0.00721216 prot_G01079 [chloroplast] + 0.0033811 prot_G01568 [chloroplast] + 0.0118793 prot_G01575 [chloroplast] + 0.0170967 prot_G01639 [chloroplast] + 0.0266649 prot_G01696 [chloroplast] + 0.0144323 prot_P56761 [chloroplast] + 0.00342562 prot_P56779 [chloroplast] + 0.00150243 prot_P56781 [chloroplast] + 0.0025454 prot_P56782 [chloroplast] + 0.00239724 prot_P56790 [chloroplast] + 0.00163125 prot_P60129 [chloroplast] + 0.00139477 prot_P61839 [chloroplast] + 0.00161446 prot_P62095 [chloroplast] + 0.00152104 prot_P62100 [chloroplast] + 0.00138054 prot_P62109 [chloroplast] + 0.00172321 prot_P62113 [chloroplast] -> O2, oxygen [chloroplast] + 4 H+, proton [thylakoidLumen] + 2 Plastoquinol-9 [chloroplast]
   Genes: ATTanz_1_CG10110 and ATTanz_1_CG10590 and ATTanz_1_CG10930 and ATTanz_1_CG10940 and ATTanz_1_1G15490 and ATTanz_1_1G42390 and ATTanz_1_1G59910 and ATTanz_1_1G70640 and ATTanz_1_2G14190 and ATTanz_1_2G29960 and ATTanz_1_3G30260 and ATTanz_1_3G46540 and ATTanz_1_4G28350 and AtCg00070 and AtCg00080 and AtCg00220 and AtCg00270 and AtCg00300 and AtCg00550 and AtCg00560 and AtCg00570 and AtCg00580 and AtCg00690 and AtCg00700

2805. photosystem II (PSII_h_EXP_3463), EC 1.10.3.9
   2 H2O, water [chloroplast] + 4 H+, proton [chloroplast] + 4 Photon [chloroplast] + 2 Plastoquinone-9 [chloroplast] + 0.00847227 prot_G00024 [chloroplast] + 0.00585607 prot_G00137 [chloroplast] + 0.00852701 prot_G00232 [chloroplast] + 0.0043989 prot_G00284 [chloroplast] + 0.00411388 prot_G00503 [chloroplast] + 0.00354605 prot_G00579 [chloroplast] + 0.0105973 prot_G00800 [chloroplast] + 0.00334461 prot_G00816 [chloroplast] + 0.00721216 prot_G01079 [chloroplast] + 0.0162694 prot_G01576 [chloroplast] + 0.0033811 prot_G01664 [chloroplast] + 0.0266649 prot_G01698 [chloroplast] + 0.0118793 prot_G01726 [chloroplast] + 0.0144323 prot_P56761 [chloroplast] + 0.00342562 prot_P56779 [chloroplast] + 0.00150243 prot_P56781 [chloroplast] + 0.0025454 prot_P56782 [chloroplast] + 0.00239724 prot_P56790 [chloroplast] + 0.00163125 prot_P60129 [chloroplast] + 0.00139477 prot_P61839 [chloroplast] + 0.00161446 prot_P62095 [chloroplast] + 0.00152104 prot_P62100 [chloroplast] + 0.00138054 prot_P62109 [chloroplast] + 0.00172321 prot_P62113 [chloroplast] -> O2, oxygen [chloroplast] + 4 H+, proton [thylakoidLumen] + 2 Plastoquinol-9 [chloroplast]
   Genes: ATTanz_1_CG10040 and ATTanz_1_CG10540 and ATTanz_1_CG10730 and ATTanz_1_CG11260 and ATTanz_1_1G15490 and ATTanz_1_1G42390 and ATTanz_1_1G59910 and ATTanz_1_1G70640 and ATTanz_1_2G14190 and ATTanz_1_2G29960 and ATTanz_1_3G30260 and ATTanz_1_3G46540 and ATTanz_1_4G28350 and AtCg00070 and AtCg00080 and AtCg00220 and AtCg00270 and AtCg00300 and AtCg00550 and AtCg00560 and AtCg00570 and AtCg00580 and AtCg00690 and AtCg00700

2806. photosystem II (PSII_h_EXP_3464), EC 1.10.3.9
   2 H2O, water [chloroplast] + 4 H+, proton [chloroplast] + 4 Photon [chloroplast] + 2 Plastoquinone-9 [chloroplast] + 0.00847227 prot_G00024 [chloroplast] + 0.00585607 prot_G00137 [chloroplast] + 0.00852701 prot_G00232 [chloroplast] + 0.0043989 prot_G00284 [chloroplast] + 0.00411388 prot_G00503 [chloroplast] + 0.00354605 prot_G00579 [chloroplast] + 0.0105973 prot_G00800 [chloroplast] + 0.00334461 prot_G00816 [chloroplast] + 0.00721216 prot_G01079 [chloroplast] + 0.0162694 prot_G01576 [chloroplast] + 0.0106965 prot_G01588 [chloroplast] + 0.0033811 prot_G01636 [chloroplast] + 0.014829 prot_G01779 [chloroplast] + 0.0144323 prot_P56761 [chloroplast] + 0.00342562 prot_P56779 [chloroplast] + 0.00150243 prot_P56781 [chloroplast] + 0.0025454 prot_P56782 [chloroplast] + 0.00239724 prot_P56790 [chloroplast] + 0.00163125 prot_P60129 [chloroplast] + 0.00139477 prot_P61839 [chloroplast] + 0.00161446 prot_P62095 [chloroplast] + 0.00152104 prot_P62100 [chloroplast] + 0.00138054 prot_P62109 [chloroplast] + 0.00172321 prot_P62113 [chloroplast] -> O2, oxygen [chloroplast] + 4 H+, proton [thylakoidLumen] + 2 Plastoquinol-9 [chloroplast]
   Genes: ATTanz_1_CG10360 and ATTanz_1_CG10430 and ATTanz_1_CG10730 and ATTanz_1_CG11040 and ATTanz_1_1G15490 and ATTanz_1_1G42390 and ATTanz_1_1G59910 and ATTanz_1_1G70640 and ATTanz_1_2G14190 and ATTanz_1_2G29960 and ATTanz_1_3G30260 and ATTanz_1_3G46540 and ATTanz_1_4G28350 and AtCg00070 and AtCg00080 and AtCg00220 and AtCg00270 and AtCg00300 and AtCg00550 and AtCg00560 and AtCg00570 and AtCg00580 and AtCg00690 and AtCg00700

2807. photosystem II (PSII_h_EXP_3465), EC 1.10.3.9
   2 H2O, water [chloroplast] + 4 H+, proton [chloroplast] + 4 Photon [chloroplast] + 2 Plastoquinone-9 [chloroplast] + 0.00847227 prot_G00024 [chloroplast] + 0.00585607 prot_G00137 [chloroplast] + 0.00852701 prot_G00232 [chloroplast] + 0.0043989 prot_G00284 [chloroplast] + 0.00411388 prot_G00503 [chloroplast] + 0.00354605 prot_G00579 [chloroplast] + 0.0105973 prot_G00800 [chloroplast] + 0.00334461 prot_G00816 [chloroplast] + 0.00721216 prot_G01079 [chloroplast] + 0.0033811 prot_G01568 [chloroplast] + 0.0162694 prot_G01576 [chloroplast] + 0.0118793 prot_G01589 [chloroplast] + 0.0266649 prot_G01696 [chloroplast] + 0.0144323 prot_P56761 [chloroplast] + 0.00342562 prot_P56779 [chloroplast] + 0.00150243 prot_P56781 [chloroplast] + 0.0025454 prot_P56782 [chloroplast] + 0.00239724 prot_P56790 [chloroplast] + 0.00163125 prot_P60129 [chloroplast] + 0.00139477 prot_P61839 [chloroplast] + 0.00161446 prot_P62095 [chloroplast] + 0.00152104 prot_P62100 [chloroplast] + 0.00138054 prot_P62109 [chloroplast] + 0.00172321 prot_P62113 [chloroplast] -> O2, oxygen [chloroplast] + 4 H+, proton [thylakoidLumen] + 2 Plastoquinol-9 [chloroplast]
   Genes: ATTanz_1_CG10300 and ATTanz_1_CG10590 and ATTanz_1_CG10730 and ATTanz_1_CG10940 and ATTanz_1_1G15490 and ATTanz_1_1G42390 and ATTanz_1_1G59910 and ATTanz_1_1G70640 and ATTanz_1_2G14190 and ATTanz_1_2G29960 and ATTanz_1_3G30260 and ATTanz_1_3G46540 and ATTanz_1_4G28350 and AtCg00070 and AtCg00080 and AtCg00220 and AtCg00270 and AtCg00300 and AtCg00550 and AtCg00560 and AtCg00570 and AtCg00580 and AtCg00690 and AtCg00700

2808. photosystem II (PSII_h_EXP_3466), EC 1.10.3.9
   2 H2O, water [chloroplast] + 4 H+, proton [chloroplast] + 4 Photon [chloroplast] + 2 Plastoquinone-9 [chloroplast] + 0.00847227 prot_G00024 [chloroplast] + 0.00585607 prot_G00137 [chloroplast] + 0.00852701 prot_G00232 [chloroplast] + 0.0043989 prot_G00284 [chloroplast] + 0.00411388 prot_G00503 [chloroplast] + 0.00354605 prot_G00579 [chloroplast] + 0.0105973 prot_G00800 [chloroplast] + 0.00334461 prot_G00816 [chloroplast] + 0.00721216 prot_G01079 [chloroplast] + 0.0033811 prot_G01568 [chloroplast] + 0.0266649 prot_G01619 [chloroplast] + 0.0170967 prot_G01639 [chloroplast] + 0.0118793 prot_G01706 [chloroplast] + 0.0144323 prot_P56761 [chloroplast] + 0.00342562 prot_P56779 [chloroplast] + 0.00150243 prot_P56781 [chloroplast] + 0.0025454 prot_P56782 [chloroplast] + 0.00239724 prot_P56790 [chloroplast] + 0.00163125 prot_P60129 [chloroplast] + 0.00139477 prot_P61839 [chloroplast] + 0.00161446 prot_P62095 [chloroplast] + 0.00152104 prot_P62100 [chloroplast] + 0.00138054 prot_P62109 [chloroplast] + 0.00172321 prot_P62113 [chloroplast] -> O2, oxygen [chloroplast] + 4 H+, proton [thylakoidLumen] + 2 Plastoquinol-9 [chloroplast]
   Genes: ATTanz_1_CG10190 and ATTanz_1_CG10500 and ATTanz_1_CG10930 and ATTanz_1_CG10940 and ATTanz_1_1G15490 and ATTanz_1_1G42390 and ATTanz_1_1G59910 and ATTanz_1_1G70640 and ATTanz_1_2G14190 and ATTanz_1_2G29960 and ATTanz_1_3G30260 and ATTanz_1_3G46540 and ATTanz_1_4G28350 and AtCg00070 and AtCg00080 and AtCg00220 and AtCg00270 and AtCg00300 and AtCg00550 and AtCg00560 and AtCg00570 and AtCg00580 and AtCg00690 and AtCg00700

2809. photosystem II (PSII_h_EXP_3467), EC 1.10.3.9
   2 H2O, water [chloroplast] + 4 H+, proton [chloroplast] + 4 Photon [chloroplast] + 2 Plastoquinone-9 [chloroplast] + 0.00847227 prot_G00024 [chloroplast] + 0.00585607 prot_G00137 [chloroplast] + 0.00852701 prot_G00232 [chloroplast] + 0.0043989 prot_G00284 [chloroplast] + 0.00411388 prot_G00503 [chloroplast] + 0.00354605 prot_G00579 [chloroplast] + 0.0105973 prot_G00800 [chloroplast] + 0.00334461 prot_G00816 [chloroplast] + 0.00721216 prot_G01079 [chloroplast] + 0.0033811 prot_G01568 [chloroplast] + 0.0170967 prot_G01717 [chloroplast] + 0.0118793 prot_G01726 [chloroplast] + 0.014829 prot_G01779 [chloroplast] + 0.0144323 prot_P56761 [chloroplast] + 0.00342562 prot_P56779 [chloroplast] + 0.00150243 prot_P56781 [chloroplast] + 0.0025454 prot_P56782 [chloroplast] + 0.00239724 prot_P56790 [chloroplast] + 0.00163125 prot_P60129 [chloroplast] + 0.00139477 prot_P61839 [chloroplast] + 0.00161446 prot_P62095 [chloroplast] + 0.00152104 prot_P62100 [chloroplast] + 0.00138054 prot_P62109 [chloroplast] + 0.00172321 prot_P62113 [chloroplast] -> O2, oxygen [chloroplast] + 4 H+, proton [thylakoidLumen] + 2 Plastoquinol-9 [chloroplast]
   Genes: ATTanz_1_CG10040 and ATTanz_1_CG10430 and ATTanz_1_CG10940 and ATTanz_1_CG11150 and ATTanz_1_1G15490 and ATTanz_1_1G42390 and ATTanz_1_1G59910 and ATTanz_1_1G70640 and ATTanz_1_2G14190 and ATTanz_1_2G29960 and ATTanz_1_3G30260 and ATTanz_1_3G46540 and ATTanz_1_4G28350 and AtCg00070 and AtCg00080 and AtCg00220 and AtCg00270 and AtCg00300 and AtCg00550 and AtCg00560 and AtCg00570 and AtCg00580 and AtCg00690 and AtCg00700

2810. photosystem II (PSII_h_EXP_3468), EC 1.10.3.9
   2 H2O, water [chloroplast] + 4 H+, proton [chloroplast] + 4 Photon [chloroplast] + 2 Plastoquinone-9 [chloroplast] + 0.00847227 prot_G00024 [chloroplast] + 0.00585607 prot_G00137 [chloroplast] + 0.00852701 prot_G00232 [chloroplast] + 0.0043989 prot_G00284 [chloroplast] + 0.00411388 prot_G00503 [chloroplast] + 0.00354605 prot_G00579 [chloroplast] + 0.0105973 prot_G00800 [chloroplast] + 0.00334461 prot_G00816 [chloroplast] + 0.00721216 prot_G01079 [chloroplast] + 0.0170967 prot_G01639 [chloroplast] + 0.0118793 prot_G01726 [chloroplast] + 0.0033811 prot_G01740 [chloroplast] + 0.014829 prot_G01779 [chloroplast] + 0.0144323 prot_P56761 [chloroplast] + 0.00342562 prot_P56779 [chloroplast] + 0.00150243 prot_P56781 [chloroplast] + 0.0025454 prot_P56782 [chloroplast] + 0.00239724 prot_P56790 [chloroplast] + 0.00163125 prot_P60129 [chloroplast] + 0.00139477 prot_P61839 [chloroplast] + 0.00161446 prot_P62095 [chloroplast] + 0.00152104 prot_P62100 [chloroplast] + 0.00138054 prot_P62109 [chloroplast] + 0.00172321 prot_P62113 [chloroplast] -> O2, oxygen [chloroplast] + 4 H+, proton [thylakoidLumen] + 2 Plastoquinol-9 [chloroplast]
   Genes: ATTanz_1_CG10040 and ATTanz_1_CG10430 and ATTanz_1_CG10930 and ATTanz_1_CG11160 and ATTanz_1_1G15490 and ATTanz_1_1G42390 and ATTanz_1_1G59910 and ATTanz_1_1G70640 and ATTanz_1_2G14190 and ATTanz_1_2G29960 and ATTanz_1_3G30260 and ATTanz_1_3G46540 and ATTanz_1_4G28350 and AtCg00070 and AtCg00080 and AtCg00220 and AtCg00270 and AtCg00300 and AtCg00550 and AtCg00560 and AtCg00570 and AtCg00580 and AtCg00690 and AtCg00700

2811. photosystem II (PSII_h_EXP_3469), EC 1.10.3.9
   2 H2O, water [chloroplast] + 4 H+, proton [chloroplast] + 4 Photon [chloroplast] + 2 Plastoquinone-9 [chloroplast] + 0.00847227 prot_G00024 [chloroplast] + 0.00585607 prot_G00137 [chloroplast] + 0.00852701 prot_G00232 [chloroplast] + 0.0043989 prot_G00284 [chloroplast] + 0.00411388 prot_G00503 [chloroplast] + 0.00354605 prot_G00579 [chloroplast] + 0.0105973 prot_G00800 [chloroplast] + 0.00334461 prot_G00816 [chloroplast] + 0.00721216 prot_G01079 [chloroplast] + 0.0162694 prot_G01576 [chloroplast] + 0.0118793 prot_G01726 [chloroplast] + 0.0033811 prot_G01765 [chloroplast] + 0.014829 prot_G01779 [chloroplast] + 0.0144323 prot_P56761 [chloroplast] + 0.00342562 prot_P56779 [chloroplast] + 0.00150243 prot_P56781 [chloroplast] + 0.0025454 prot_P56782 [chloroplast] + 0.00239724 prot_P56790 [chloroplast] + 0.00163125 prot_P60129 [chloroplast] + 0.00139477 prot_P61839 [chloroplast] + 0.00161446 prot_P62095 [chloroplast] + 0.00152104 prot_P62100 [chloroplast] + 0.00138054 prot_P62109 [chloroplast] + 0.00172321 prot_P62113 [chloroplast] -> O2, oxygen [chloroplast] + 4 H+, proton [thylakoidLumen] + 2 Plastoquinol-9 [chloroplast]
   Genes: ATTanz_1_CG10040 and ATTanz_1_CG10430 and ATTanz_1_CG10730 and ATTanz_1_CG11360 and ATTanz_1_1G15490 and ATTanz_1_1G42390 and ATTanz_1_1G59910 and ATTanz_1_1G70640 and ATTanz_1_2G14190 and ATTanz_1_2G29960 and ATTanz_1_3G30260 and ATTanz_1_3G46540 and ATTanz_1_4G28350 and AtCg00070 and AtCg00080 and AtCg00220 and AtCg00270 and AtCg00300 and AtCg00550 and AtCg00560 and AtCg00570 and AtCg00580 and AtCg00690 and AtCg00700

2812. photosystem II (PSII_h_EXP_347), EC 1.10.3.9
   2 H2O, water [chloroplast] + 4 H+, proton [chloroplast] + 4 Photon [chloroplast] + 2 Plastoquinone-9 [chloroplast] + 0.00847227 prot_G00024 [chloroplast] + 0.00585607 prot_G00137 [chloroplast] + 0.00852701 prot_G00232 [chloroplast] + 0.0043989 prot_G00284 [chloroplast] + 0.00411388 prot_G00503 [chloroplast] + 0.00354605 prot_G00579 [chloroplast] + 0.00334461 prot_G00816 [chloroplast] + 0.00721216 prot_G01079 [chloroplast] + 0.0106338 prot_G01365 [chloroplast] + 0.0118793 prot_G01589 [chloroplast] + 0.0033811 prot_G01664 [chloroplast] + 0.0266649 prot_G01698 [chloroplast] + 0.0167511 prot_G01767 [chloroplast] + 0.0144323 prot_P56761 [chloroplast] + 0.00342562 prot_P56779 [chloroplast] + 0.00150243 prot_P56781 [chloroplast] + 0.0025454 prot_P56782 [chloroplast] + 0.00239724 prot_P56790 [chloroplast] + 0.00163125 prot_P60129 [chloroplast] + 0.00139477 prot_P61839 [chloroplast] + 0.00161446 prot_P62095 [chloroplast] + 0.00152104 prot_P62100 [chloroplast] + 0.00138054 prot_P62109 [chloroplast] + 0.00172321 prot_P62113 [chloroplast] -> O2, oxygen [chloroplast] + 4 H+, proton [thylakoidLumen] + 2 Plastoquinol-9 [chloroplast]
   Genes: ATTanz_1_CG10300 and ATTanz_1_CG10540 and ATTanz_1_CG11260 and ATTanz_1_CG11350 and ATTanz_1_1G15490 and ATTanz_1_1G42390 and ATTanz_1_1G59910 and ATTanz_1_1G70640 and ATTanz_1_2G14190 and ATTanz_1_2G29960 and ATTanz_1_3G30260 and ATTanz_1_4G28350 and ATTanz_1_5G66040 and AtCg00070 and AtCg00080 and AtCg00220 and AtCg00270 and AtCg00300 and AtCg00550 and AtCg00560 and AtCg00570 and AtCg00580 and AtCg00690 and AtCg00700

2813. photosystem II (PSII_h_EXP_3470), EC 1.10.3.9
   2 H2O, water [chloroplast] + 4 H+, proton [chloroplast] + 4 Photon [chloroplast] + 2 Plastoquinone-9 [chloroplast] + 0.00847227 prot_G00024 [chloroplast] + 0.00585607 prot_G00137 [chloroplast] + 0.00852701 prot_G00232 [chloroplast] + 0.0043989 prot_G00284 [chloroplast] + 0.00411388 prot_G00503 [chloroplast] + 0.00354605 prot_G00579 [chloroplast] + 0.0105973 prot_G00800 [chloroplast] + 0.00334461 prot_G00816 [chloroplast] + 0.00721216 prot_G01079 [chloroplast] + 0.0162694 prot_G01576 [chloroplast] + 0.0033811 prot_G01636 [chloroplast] + 0.0266649 prot_G01696 [chloroplast] + 0.0118793 prot_G01706 [chloroplast] + 0.0144323 prot_P56761 [chloroplast] + 0.00342562 prot_P56779 [chloroplast] + 0.00150243 prot_P56781 [chloroplast] + 0.0025454 prot_P56782 [chloroplast] + 0.00239724 prot_P56790 [chloroplast] + 0.00163125 prot_P60129 [chloroplast] + 0.00139477 prot_P61839 [chloroplast] + 0.00161446 prot_P62095 [chloroplast] + 0.00152104 prot_P62100 [chloroplast] + 0.00138054 prot_P62109 [chloroplast] + 0.00172321 prot_P62113 [chloroplast] -> O2, oxygen [chloroplast] + 4 H+, proton [thylakoidLumen] + 2 Plastoquinol-9 [chloroplast]
   Genes: ATTanz_1_CG10190 and ATTanz_1_CG10590 and ATTanz_1_CG10730 and ATTanz_1_CG11040 and ATTanz_1_1G15490 and ATTanz_1_1G42390 and ATTanz_1_1G59910 and ATTanz_1_1G70640 and ATTanz_1_2G14190 and ATTanz_1_2G29960 and ATTanz_1_3G30260 and ATTanz_1_3G46540 and ATTanz_1_4G28350 and AtCg00070 and AtCg00080 and AtCg00220 and AtCg00270 and AtCg00300 and AtCg00550 and AtCg00560 and AtCg00570 and AtCg00580 and AtCg00690 and AtCg00700

2814. photosystem II (PSII_h_EXP_3471), EC 1.10.3.9
   2 H2O, water [chloroplast] + 4 H+, proton [chloroplast] + 4 Photon [chloroplast] + 2 Plastoquinone-9 [chloroplast] + 0.00847227 prot_G00024 [chloroplast] + 0.00585607 prot_G00137 [chloroplast] + 0.00852701 prot_G00232 [chloroplast] + 0.0043989 prot_G00284 [chloroplast] + 0.00411388 prot_G00503 [chloroplast] + 0.00354605 prot_G00579 [chloroplast] + 0.0105973 prot_G00800 [chloroplast] + 0.00334461 prot_G00816 [chloroplast] + 0.00721216 prot_G01079 [chloroplast] + 0.0033811 prot_G01568 [chloroplast] + 0.0170967 prot_G01601 [chloroplast] + 0.0266649 prot_G01698 [chloroplast] + 0.0118793 prot_G01726 [chloroplast] + 0.0144323 prot_P56761 [chloroplast] + 0.00342562 prot_P56779 [chloroplast] + 0.00150243 prot_P56781 [chloroplast] + 0.0025454 prot_P56782 [chloroplast] + 0.00239724 prot_P56790 [chloroplast] + 0.00163125 prot_P60129 [chloroplast] + 0.00139477 prot_P61839 [chloroplast] + 0.00161446 prot_P62095 [chloroplast] + 0.00152104 prot_P62100 [chloroplast] + 0.00138054 prot_P62109 [chloroplast] + 0.00172321 prot_P62113 [chloroplast] -> O2, oxygen [chloroplast] + 4 H+, proton [thylakoidLumen] + 2 Plastoquinol-9 [chloroplast]
   Genes: ATTanz_1_CG10040 and ATTanz_1_CG10540 and ATTanz_1_CG10940 and ATTanz_1_CG11030 and ATTanz_1_1G15490 and ATTanz_1_1G42390 and ATTanz_1_1G59910 and ATTanz_1_1G70640 and ATTanz_1_2G14190 and ATTanz_1_2G29960 and ATTanz_1_3G30260 and ATTanz_1_3G46540 and ATTanz_1_4G28350 and AtCg00070 and AtCg00080 and AtCg00220 and AtCg00270 and AtCg00300 and AtCg00550 and AtCg00560 and AtCg00570 and AtCg00580 and AtCg00690 and AtCg00700

2815. photosystem II (PSII_h_EXP_3472), EC 1.10.3.9
   2 H2O, water [chloroplast] + 4 H+, proton [chloroplast] + 4 Photon [chloroplast] + 2 Plastoquinone-9 [chloroplast] + 0.00847227 prot_G00024 [chloroplast] + 0.00585607 prot_G00137 [chloroplast] + 0.00852701 prot_G00232 [chloroplast] + 0.0043989 prot_G00284 [chloroplast] + 0.00411388 prot_G00503 [chloroplast] + 0.00354605 prot_G00579 [chloroplast] + 0.0105973 prot_G00800 [chloroplast] + 0.00334461 prot_G00816 [chloroplast] + 0.00721216 prot_G01079 [chloroplast] + 0.0033811 prot_G01636 [chloroplast] + 0.0170967 prot_G01639 [chloroplast] + 0.0266649 prot_G01698 [chloroplast] + 0.0118793 prot_G01726 [chloroplast] + 0.0144323 prot_P56761 [chloroplast] + 0.00342562 prot_P56779 [chloroplast] + 0.00150243 prot_P56781 [chloroplast] + 0.0025454 prot_P56782 [chloroplast] + 0.00239724 prot_P56790 [chloroplast] + 0.00163125 prot_P60129 [chloroplast] + 0.00139477 prot_P61839 [chloroplast] + 0.00161446 prot_P62095 [chloroplast] + 0.00152104 prot_P62100 [chloroplast] + 0.00138054 prot_P62109 [chloroplast] + 0.00172321 prot_P62113 [chloroplast] -> O2, oxygen [chloroplast] + 4 H+, proton [thylakoidLumen] + 2 Plastoquinol-9 [chloroplast]
   Genes: ATTanz_1_CG10040 and ATTanz_1_CG10540 and ATTanz_1_CG10930 and ATTanz_1_CG11040 and ATTanz_1_1G15490 and ATTanz_1_1G42390 and ATTanz_1_1G59910 and ATTanz_1_1G70640 and ATTanz_1_2G14190 and ATTanz_1_2G29960 and ATTanz_1_3G30260 and ATTanz_1_3G46540 and ATTanz_1_4G28350 and AtCg00070 and AtCg00080 and AtCg00220 and AtCg00270 and AtCg00300 and AtCg00550 and AtCg00560 and AtCg00570 and AtCg00580 and AtCg00690 and AtCg00700

2816. photosystem II (PSII_h_EXP_3473), EC 1.10.3.9
   2 H2O, water [chloroplast] + 4 H+, proton [chloroplast] + 4 Photon [chloroplast] + 2 Plastoquinone-9 [chloroplast] + 0.00847227 prot_G00024 [chloroplast] + 0.00585607 prot_G00137 [chloroplast] + 0.00852701 prot_G00232 [chloroplast] + 0.0043989 prot_G00284 [chloroplast] + 0.00411388 prot_G00503 [chloroplast] + 0.00354605 prot_G00579 [chloroplast] + 0.0105973 prot_G00800 [chloroplast] + 0.00334461 prot_G00816 [chloroplast] + 0.00721216 prot_G01079 [chloroplast] + 0.0118793 prot_G01575 [chloroplast] + 0.0162694 prot_G01576 [chloroplast] + 0.0266649 prot_G01698 [chloroplast] + 0.0033811 prot_G01740 [chloroplast] + 0.0144323 prot_P56761 [chloroplast] + 0.00342562 prot_P56779 [chloroplast] + 0.00150243 prot_P56781 [chloroplast] + 0.0025454 prot_P56782 [chloroplast] + 0.00239724 prot_P56790 [chloroplast] + 0.00163125 prot_P60129 [chloroplast] + 0.00139477 prot_P61839 [chloroplast] + 0.00161446 prot_P62095 [chloroplast] + 0.00152104 prot_P62100 [chloroplast] + 0.00138054 prot_P62109 [chloroplast] + 0.00172321 prot_P62113 [chloroplast] -> O2, oxygen [chloroplast] + 4 H+, proton [thylakoidLumen] + 2 Plastoquinol-9 [chloroplast]
   Genes: ATTanz_1_CG10110 and ATTanz_1_CG10540 and ATTanz_1_CG10730 and ATTanz_1_CG11160 and ATTanz_1_1G15490 and ATTanz_1_1G42390 and ATTanz_1_1G59910 and ATTanz_1_1G70640 and ATTanz_1_2G14190 and ATTanz_1_2G29960 and ATTanz_1_3G30260 and ATTanz_1_3G46540 and ATTanz_1_4G28350 and AtCg00070 and AtCg00080 and AtCg00220 and AtCg00270 and AtCg00300 and AtCg00550 and AtCg00560 and AtCg00570 and AtCg00580 and AtCg00690 and AtCg00700